# Biosynthesis of nucleotide sugars - Xanthomonas citri pv. citri MN10
KEGG pathway xcw01250
Organism: Xanthomonas citri pv. citri MN10 (Prokaryotes > Bacteria > other Gammaproteobacteria > Xanthomonas)
Projected from a reference pathway through KEGG orthologs, so not all of it need apply to this organism.
Class: Pathway map

UDP-MurNAc biosynthesis, Fru-6P => UDP-MurNAc (module M00995, complete in this genome):
1. D-Fructose 6-phosphate => D-Glucosamine 6-phosphate. L-Glutamine + D-Fructose 6-phosphate <=> L-Glutamate + D-Glucosamine 6-phosphate (R00768, EC 2.6.1.16). Catalysed by glutamine---fructose-6-phosphate transaminase (isomerizing): J162_00832, J162_03800.
2. D-Glucosamine 6-phosphate => alpha-D-Glucosamine 1-phosphate. alpha-D-Glucosamine 1-phosphate <=> D-Glucosamine 6-phosphate (R02060, EC 5.4.2.10). Catalysed by phosphoglucosamine mutase: J162_02880.
3. alpha-D-Glucosamine 1-phosphate => N-Acetyl-alpha-D-glucosamine 1-phosphate. Acetyl-CoA + alpha-D-Glucosamine 1-phosphate <=> CoA + N-Acetyl-alpha-D-glucosamine 1-phosphate (R05332, EC 2.3.1.157). Catalysed by bifunctional UDP-N-acetylglucosamine pyrophosphorylase / glucosamine-1-phosphate N-acetyltransferase: J162_03807.
4. N-Acetyl-alpha-D-glucosamine 1-phosphate => UDP-N-acetyl-alpha-D-glucosamine. UTP + N-Acetyl-alpha-D-glucosamine 1-phosphate <=> Diphosphate + UDP-N-acetyl-alpha-D-glucosamine (R00416, EC 2.7.7.23). Catalysed by bifunctional UDP-N-acetylglucosamine pyrophosphorylase / glucosamine-1-phosphate N-acetyltransferase: J162_03807.
5. UDP-N-acetyl-alpha-D-glucosamine => UDP-N-acetyl-3-(1-carboxyvinyl)-D-glucosamine. Phosphoenolpyruvate + UDP-N-acetyl-alpha-D-glucosamine <=> UDP-N-acetyl-3-(1-carboxyvinyl)-D-glucosamine + Orthophosphate (R00660, EC 2.5.1.7). Catalysed by UDP-N-acetylglucosamine 1-carboxyvinyltransferase: J162_03129.
6. UDP-N-acetyl-3-(1-carboxyvinyl)-D-glucosamine => UDP-N-acetylmuramate. UDP-N-acetylmuramate + NAD+ <=> UDP-N-acetyl-3-(1-carboxyvinyl)-D-glucosamine + NADH + H+ (R03191, EC 1.3.1.98). Catalysed by UDP-N-acetylmuramate dehydrogenase: J162_01948. Alternatively: UDP-N-acetylmuramate + NADP+ <=> UDP-N-acetyl-3-(1-carboxyvinyl)-D-glucosamine + NADPH + H+ (R03192, EC 1.3.1.98). Catalysed by UDP-N-acetylmuramate dehydrogenase: J162_01948.

CMP-KDO biosynthesis, ribulose-5P => CMP-KDO (module M00063, complete in this genome):
1. D-Ribulose 5-phosphate => D-Arabinose 5-phosphate. D-Arabinose 5-phosphate <=> D-Ribulose 5-phosphate (R01530, EC 5.3.1.13). Catalysed by arabinose-5-phosphate isomerase: J162_03131.
2. D-Arabinose 5-phosphate => 3-Deoxy-D-manno-octulosonate 8-phosphate. 3-Deoxy-D-manno-octulosonate 8-phosphate + Orthophosphate <=> Phosphoenolpyruvate + D-Arabinose 5-phosphate + H2O (R03254, EC 2.5.1.55). Catalysed by 2-dehydro-3-deoxyphosphooctonate aldolase (KDO 8-P synthase): J162_01859.
3. 3-Deoxy-D-manno-octulosonate 8-phosphate => 3-Deoxy-D-manno-octulosonate. 3-Deoxy-D-manno-octulosonate 8-phosphate + H2O <=> 3-Deoxy-D-manno-octulosonate + Orthophosphate (R03350, EC 3.1.3.45). Catalysed by 3-deoxy-D-manno-octulosonate 8-phosphate phosphatase (KDO 8-P phosphatase): J162_03132.
4. 3-Deoxy-D-manno-octulosonate => CMP-3-deoxy-D-manno-octulosonate. CTP + 3-Deoxy-D-manno-octulosonate <=> Diphosphate + CMP-3-deoxy-D-manno-octulosonate (R03351, EC 2.7.7.38). Catalysed by 3-deoxy-manno-octulosonate cytidylyltransferase (CMP-KDO synthetase): J162_02239.

dTDP-L-Rha biosynthesis, Glc-1P => dTDP-L-Rha (module M00793, complete in this genome):
1. D-Glucose 1-phosphate => dTDP-glucose. dTTP + D-Glucose 1-phosphate <=> Diphosphate + dTDP-glucose (R02328, EC 2.7.7.24). Catalysed by glucose-1-phosphate thymidylyltransferase: J162_03746.
2. dTDP-glucose => dTDP-4-oxo-6-deoxy-D-glucose. dTDP-glucose <=> dTDP-4-oxo-6-deoxy-D-glucose + H2O (R06513, EC 4.2.1.46). Catalysed by dTDP-glucose 4,6-dehydratase: J162_03747.
3. dTDP-4-oxo-6-deoxy-D-glucose <=> dTDP-4-dehydro-beta-L-rhamnose (R06514, EC 5.1.3.13). Catalysed by dTDP-4-dehydrorhamnose 3,5-epimerase: J162_03745.
4. dTDP-4-dehydro-beta-L-rhamnose => dTDP-L-rhamnose. dTDP-L-rhamnose + NADP+ <=> dTDP-4-dehydro-beta-L-rhamnose + NADPH + H+ (R02777, EC 1.1.1.133). Catalysed by dTDP-4-dehydrorhamnose reductase: J162_03744.

UDP-MurNAc biosynthesis, anhMurNAc => UDP-MurNAc (module M00996, complete in this genome):
1. 1,6-Anhydro-N-acetyl-beta-muramate => N-Acetylmuramic acid 6-phosphate. ATP + 1,6-Anhydro-N-acetyl-beta-muramate + H2O <=> ADP + N-Acetylmuramic acid 6-phosphate (R12755, EC 2.7.1.170). Catalysed by anhydro-N-acetylmuramic acid kinase: J162_04055.
2. N-Acetylmuramic acid 6-phosphate => N-Acetylmuramate. N-Acetylmuramic acid 6-phosphate + H2O <=> N-Acetylmuramate + Orthophosphate (R11785, EC 3.1.3.105). Catalysed by N-acetyl-D-muramate 6-phosphate phosphatase: J162_02537.
3. N-Acetylmuramate => N-Acetylmuramic acid alpha-1-phosphate. N-Acetylmuramate + ATP <=> N-Acetylmuramic acid alpha-1-phosphate + ADP (R11024, EC 2.7.1.221). Catalysed by N-acetylmuramate 1-kinase: J162_03118.
4. N-Acetylmuramic acid alpha-1-phosphate => UDP-N-acetylmuramate. N-Acetylmuramic acid alpha-1-phosphate + UTP <=> UDP-N-acetylmuramate + Diphosphate (R11025, EC 2.7.7.99). Catalysed by N-acetyl-alpha-D-muramate 1-phosphate uridylyltransferase: J162_03119.

UDP-Glc biosynthesis, Glc => UDP-Glc (module M00549, complete in this genome):
1. alpha-D-Glucose => alpha-D-Glucose 6-phosphate. ATP + alpha-D-Glucose <=> ADP + alpha-D-Glucose 6-phosphate (R01786, EC 2.7.1.2). Catalysed by glucokinase: J162_02219, J162_03235, J162_03281.
2. alpha-D-Glucose 6-phosphate => D-Glucose 1-phosphate. D-Glucose 1-phosphate <=> alpha-D-Glucose 6-phosphate (R00959, EC 5.4.2.2). Catalysed by phosphomannomutase / phosphoglucomutase: J162_03741, J162_04068.
3. D-Glucose 1-phosphate => UDP-glucose. UTP + D-Glucose 1-phosphate <=> Diphosphate + UDP-glucose (R00289, EC 2.7.7.9). Catalysed by UTP--glucose-1-phosphate uridylyltransferase: J162_02453.

GDP-Man biosynthesis, Fru-6P => GDP-Man (module M01000, complete in this genome):
1. D-Fructose 6-phosphate <=> D-Mannose 6-phosphate. D-Mannose 6-phosphate <=> D-Fructose 6-phosphate (R00772, EC 5.3.1.8). Catalysed by mannose-1-phosphate guanylyltransferase / mannose-6-phosphate isomerase: J162_03742.
2. D-Mannose 6-phosphate <=> D-Mannose 1-phosphate (R01818, EC 5.4.2.8). Catalysed by phosphomannomutase / phosphoglucomutase: J162_03741, J162_04068.
3. D-Mannose 1-phosphate => GDP-mannose. GTP + D-Mannose 1-phosphate <=> Diphosphate + GDP-mannose (R00885, EC 2.7.7.13). Catalysed by mannose-1-phosphate guanylyltransferase / mannose-6-phosphate isomerase: J162_03742.

UDP-GlcA/GalA biosynthesis, UDP-Glc => UDP-GlcA => UDP-GalA (module M00999, complete in this genome):
1. UDP-glucose => UDP-glucuronate. UDP-glucose + H2O + 2 NAD+ <=> UDP-glucuronate + 2 NADH + 2 H+ (R00286, EC 1.1.1.22). Catalysed by UDPglucose 6-dehydrogenase: J162_01700, J162_03743.
2. UDP-glucuronate <=> UDP-D-galacturonate (R01385, EC 5.1.3.6). Catalysed by UDP-glucuronate 4-epimerase: J162_04064.

UDP-Galf biosynthesis, UDP-Glc => UDP-Galf (module M01004, complete in this genome):
1. UDP-glucose <=> UDP-alpha-D-galactose (R00291, EC 5.1.3.2). Catalysed by UDP-glucose 4-epimerase: J162_03897.
2. UDP-alpha-D-galactose <=> UDP-alpha-D-galactofuranose (R00505, EC 5.4.99.9). Catalysed by UDP-galactopyranose mutase: J162_03899.

UDP-GalNAcA biosynthesis, UDP-GlcNAc => UDP-GalNAcA (module M01036, partly present):
1. UDP-N-acetyl-alpha-D-glucosamine => UDP-N-acetyl-2-amino-2-deoxy-D-glucuronate. UDP-N-acetyl-alpha-D-glucosamine + 2 NAD+ + H2O <=> UDP-N-acetyl-2-amino-2-deoxy-D-glucuronate + 2 NADH + 2 H+ (R00421, EC 1.1.1.136). Catalysed by UDP-N-acetyl-D-glucosamine/UDP-N-acetyl-D-galactosamine dehydrogenase: J162_02255.
2. UDP-N-acetyl-2-amino-2-deoxy-D-glucuronate <=> UDP-N-acetyl-D-galactosaminuronic acid. Reaction R08706. No gene is listed for this step.
3. From the substrate of step 1: UDP-N-acetyl-alpha-D-glucosamine <=> UDP-N-acetyl-D-galactosamine. Reaction R00418. No gene is listed for this step.
4. UDP-N-acetyl-D-galactosamine => UDP-N-acetyl-D-galactosaminuronic acid. UDP-N-acetyl-D-galactosamine + 2 NAD+ + H2O <=> UDP-N-acetyl-D-galactosaminuronic acid + 2 NADH + 2 H+ (R06894, EC 1.1.1.-). Catalysed by UDP-N-acetyl-D-glucosamine/UDP-N-acetyl-D-galactosamine dehydrogenase: J162_02255.

Further reactions:
  UDP-N-acetyl-alpha-D-glucosamine <=> UDP-N-acetyl-D-mannosamine (R00420, EC 5.1.3.14). Catalysed by UDP-N-acetylglucosamine 2-epimerase (non-hydrolysing): J162_00153.
  alpha-D-Glucose 6-phosphate <=> D-Fructose 6-phosphate (R13199, EC 5.3.1.9). Catalysed by glucose-6-phosphate isomerase: J162_01933.
  UDP-L-arabinose <=> UDP-L-arabinofuranose (R09009, EC 5.4.99.9). Catalysed by UDP-galactopyranose mutase: J162_03899.
  N-Acetyl-D-glucosamine => N-Acetyl-alpha-D-glucosamine 1-phosphate. N-Acetyl-D-glucosamine + ATP <=> N-Acetyl-alpha-D-glucosamine 1-phosphate + ADP (R08968, EC 2.7.1.162, 2.7.1.-). Catalysed by N-acetylmuramate 1-kinase: J162_03118.
  D-Fructose => D-Fructose 6-phosphate. ATP + D-Fructose <=> ADP + D-Fructose 6-phosphate (R00760, EC 2.7.1.4). Catalysed by fructokinase: J162_01706.

Modules complete in this genome:
  CMP-KDO biosynthesis, ribulose-5P => CMP-KDO (M00063)
  UDP-Glc biosynthesis, Glc => UDP-Glc (M00549)
  dTDP-L-Rha biosynthesis, Glc-1P => dTDP-L-Rha (M00793)
  UDP-GlcNAc biosynthesis, prokaryotes, Fru-6P => UDP-GlcNAc (M00909)
  UDP-MurNAc biosynthesis, Fru-6P => UDP-MurNAc (M00995)
  UDP-GlcA/GalA biosynthesis, UDP-Glc => UDP-GlcA => UDP-GalA (M00999)
  UDP-MurNAc biosynthesis, anhMurNAc => UDP-MurNAc (M00996)
  UDP-Galf biosynthesis, UDP-Glc => UDP-Galf (M01004)
  GDP-Man biosynthesis, Fru-6P => GDP-Man (M01000)
